Biosynthesis of cofactors - Desulfomicrobium baculatum
KEGG pathway dba01240
Organism: Desulfomicrobium baculatum (Prokaryotes > Bacteria > Thermodesulfobacteriota > Desulfomicrobium)
The steps and any description are KEGG's general ones. This genome's genes are matched to them by orthology.
Class: Pathway map

Menaquinone biosynthesis, futalosine pathway (module M00930, complete in this genome)
1. Chorismate => 3-[(1-Carboxyvinyl)oxy]benzoate. Chorismate <=> 3-[(1-Carboxyvinyl)oxy]benzoate + H2O (R10666, EC 4.2.1.151). Catalysed by chorismate dehydratase: Dbac_0783.
2. 3-[(1-Carboxyvinyl)oxy]benzoate => 6-Amino-6-deoxyfutalosine. S-Adenosyl-L-methionine + 3-[(1-Carboxyvinyl)oxy]benzoate + H2O <=> 6-Amino-6-deoxyfutalosine + L-Methionine + HCO3- (R10667, EC 2.5.1.120). Catalysed by aminodeoxyfutalosine synthase: Dbac_2962.
3. 6-Amino-6-deoxyfutalosine => Futalosine. 6-Amino-6-deoxyfutalosine + H2O <=> Futalosine + Ammonia (R10695, EC 3.5.4.40). Catalysed by aminodeoxyfutalosine deaminase: Dbac_0252.
4. Futalosine => Dehypoxanthine futalosine. Futalosine + H2O <=> Dehypoxanthine futalosine + Hypoxanthine (R08587, EC 3.2.2.26). Catalysed by futalosine hydrolase: Dbac_3009.
5. Dehypoxanthine futalosine => Cyclic dehypoxanthine futalosine. Dehypoxanthine futalosine + S-Adenosyl-L-methionine <=> Cyclic dehypoxanthine futalosine + 5'-Deoxyadenosine + L-Methionine (R08588, EC 1.21.98.1). Catalysed by cyclic dehypoxanthinyl futalosine synthase: Dbac_1735.
6. Cyclic dehypoxanthine futalosine => 1,4-Dihydroxy-6-naphthoate. Cyclic dehypoxanthine futalosine <=> 1,4-Dihydroxy-6-naphthoate + Glycerone (R08589, EC 4.1.99.29). Catalysed by 5,8-dihydroxy-2-naphthoate synthase: Dbac_3010.

Pyrimidine ribonucleotide biosynthesis, UMP => UDP/UTP,CDP/CTP (module M00052, complete in this genome)
1. UMP <=> UDP. ATP + UMP <=> ADP + UDP (R00158, EC 2.7.4.22). Catalysed by uridylate kinase: Dbac_2378.
2. UDP <=> UTP. ATP + UDP <=> ADP + UTP (R00156, EC 2.7.4.6). Catalysed by nucleoside-diphosphate kinase: Dbac_2890.
3. UTP => CTP. ATP + UTP + Ammonia <=> ADP + Orthophosphate + CTP (R00571, EC 6.3.4.2). Catalysed by CTP synthase: Dbac_0156. Alternatively: ATP + UTP + L-Glutamine + H2O <=> ADP + Orthophosphate + CTP + L-Glutamate (R00573, EC 6.3.4.2). Catalysed by CTP synthase: Dbac_0156.
4. CTP <=> CDP. ATP + CDP <=> ADP + CTP (R00570, EC 2.7.4.6). Catalysed by nucleoside-diphosphate kinase: Dbac_2890.

NAD biosynthesis, aspartate => quinolinate => NAD (module M00115, complete in this genome)
1. L-Aspartate => Iminoaspartate. L-Aspartate + Oxygen <=> Iminoaspartate + Hydrogen peroxide (R00481, EC 1.4.3.16). Catalysed by L-aspartate oxidase: Dbac_0686.
2. Iminoaspartate => Quinolinate. Quinolinate + 2 H2O + Orthophosphate <=> Iminoaspartate + Glycerone phosphate (R04292, EC 2.5.1.72). Catalysed by quinolinate synthase: Dbac_0687.
3. Quinolinate => Nicotinate D-ribonucleotide. Nicotinate D-ribonucleotide + Diphosphate + CO2 <=> Quinolinate + 5-Phospho-alpha-D-ribose 1-diphosphate (R03348, EC 2.4.2.19). Catalysed by nicotinate-nucleotide pyrophosphorylase (carboxylating): Dbac_0688.
4. Nicotinate D-ribonucleotide => Deamino-NAD+. ATP + Nicotinate D-ribonucleotide <=> Diphosphate + Deamino-NAD+ (R03005, EC 2.7.7.18). Catalysed by nicotinate-nucleotide adenylyltransferase: Dbac_1502.
5. Deamino-NAD+ => NAD+. ATP + Deamino-NAD+ + Ammonia <=> AMP + Diphosphate + NAD+ (R00189, EC 6.3.1.5). Catalysed by NAD+ synthase: Dbac_0678.

Pantothenate biosynthesis, valine/L-aspartate => pantothenate (module M00119, complete in this genome)
1. L-Valine <=> 3-Methyl-2-oxobutanoic acid. L-Valine + 2-Oxoglutarate <=> 3-Methyl-2-oxobutanoic acid + L-Glutamate (R01214, EC 2.6.1.42). Catalysed by branched-chain amino acid aminotransferase: Dbac_0183, Dbac_0193, Dbac_1756.
2. 3-Methyl-2-oxobutanoic acid => 2-Dehydropantoate. 5,10-Methylenetetrahydrofolate + 3-Methyl-2-oxobutanoic acid + H2O <=> Tetrahydrofolate + 2-Dehydropantoate (R01226, EC 2.1.2.11). Catalysed by 3-methyl-2-oxobutanoate hydroxymethyltransferase: Dbac_1681.
3. 2-Dehydropantoate => (R)-Pantoate. (R)-Pantoate + NADP+ <=> 2-Dehydropantoate + NADPH + H+ (R02472, EC 1.1.1.169). Catalysed by 2-dehydropantoate 2-reductase: Dbac_1891.
4. New starting compound: L-Aspartate => beta-Alanine. L-Aspartate <=> beta-Alanine + CO2 (R00489, EC 4.1.1.11). Catalysed by aspartate 1-decarboxylase: Dbac_1682.
5. (R)-Pantoate + beta-Alanine => Pantothenate. ATP + (R)-Pantoate + beta-Alanine <=> AMP + Diphosphate + Pantothenate (R02473, EC 6.3.2.1). Catalysed by pantoate--beta-alanine ligase: Dbac_1683.

Biotin biosynthesis, pimeloyl-ACP/CoA => biotin (module M00123, complete in this genome)
1. Pimeloyl-[acyl-carrier protein] => 8-Amino-7-oxononanoate. Pimeloyl-[acyl-carrier protein] + L-Alanine <=> 8-Amino-7-oxononanoate + Acyl-carrier protein + CO2 (R10124, EC 2.3.1.47). Catalysed by 8-amino-7-oxononanoate synthase: Dbac_1118.
2. New starting compound: Pimeloyl-CoA => 8-Amino-7-oxononanoate. Pimeloyl-CoA + L-Alanine <=> 8-Amino-7-oxononanoate + CoA + CO2 (R03210, EC 2.3.1.47). Catalysed by 8-amino-7-oxononanoate synthase: Dbac_1118.
3. 8-Amino-7-oxononanoate => 7,8-Diaminononanoate. S-Adenosyl-L-methionine + 8-Amino-7-oxononanoate <=> S-Adenosyl-4-methylthio-2-oxobutanoate + 7,8-Diaminononanoate (R03231, EC 2.6.1.62). Catalysed by adenosylmethionine---8-amino-7-oxononanoate aminotransferase: Dbac_2718.
4. 7,8-Diaminononanoate => Dethiobiotin. ATP + 7,8-Diaminononanoate + CO2 <=> ADP + Orthophosphate + Dethiobiotin (R03182, EC 6.3.3.3). Catalysed by dethiobiotin synthetase: Dbac_1117.
5. Dethiobiotin => Biotin. Dethiobiotin + Sulfur donor + 2 S-Adenosyl-L-methionine + 2 e- + 2 H+ <=> Biotin + 2 L-Methionine + 2 5'-Deoxyadenosine (R01078, EC 2.8.1.6). Catalysed by biotin synthase: Dbac_1124.

Adenine ribonucleotide biosynthesis, IMP => ADP,ATP (module M00049, complete in this genome)
1. IMP => N6-(1,2-Dicarboxyethyl)-AMP. GTP + IMP + L-Aspartate <=> GDP + Orthophosphate + N6-(1,2-Dicarboxyethyl)-AMP (R01135, EC 6.3.4.4). Catalysed by adenylosuccinate synthase: Dbac_3019.
2. N6-(1,2-Dicarboxyethyl)-AMP => AMP. N6-(1,2-Dicarboxyethyl)-AMP <=> Fumarate + AMP (R01083, EC 4.3.2.2). Catalysed by adenylosuccinate lyase: Dbac_3102.
3. AMP => ADP. ATP + AMP <=> 2 ADP (R00127, EC 2.7.4.3). Catalysed by adenylate kinase: Dbac_0784.
4. ADP => ATP. ATP + NDP <=> ADP + Nucleoside triphosphate (R00331, EC 2.7.4.6). Catalysed by nucleoside-diphosphate kinase: Dbac_2890.

C1-unit interconversion, prokaryotes (module M00140, complete in this genome)
1. Tetrahydrofolate => 5,10-Methylenetetrahydrofolate. 5,10-Methylenetetrahydrofolate + Glycine + H2O <=> Tetrahydrofolate + L-Serine (R00945, EC 2.1.2.1). Catalysed by glycine hydroxymethyltransferase: Dbac_0064.
2. 5,10-Methylenetetrahydrofolate <=> 5,10-Methenyltetrahydrofolate. 5,10-Methylenetetrahydrofolate + NADP+ <=> 5,10-Methenyltetrahydrofolate + NADPH (R01220, EC 1.5.1.5). Catalysed by methylenetetrahydrofolate dehydrogenase (NADP+) / methenyltetrahydrofolate cyclohydrolase: Dbac_3223.
3. 5,10-Methenyltetrahydrofolate <=> 10-Formyltetrahydrofolate. 5,10-Methenyltetrahydrofolate + H2O <=> 10-Formyltetrahydrofolate + H+ (R01655, EC 3.5.4.9). Catalysed by methylenetetrahydrofolate dehydrogenase (NADP+) / methenyltetrahydrofolate cyclohydrolase: Dbac_3223.
4. 10-Formyltetrahydrofolate => Tetrahydrofolate. Tetrahydrofolate + Formate + ATP <=> ADP + Orthophosphate + 10-Formyltetrahydrofolate (R00943, EC 6.3.4.3). Catalysed by formate--tetrahydrofolate ligase: Dbac_3185.

Heme biosynthesis, archaea, siroheme => heme (module M00847, complete in this genome)
1. Siroheme => 12,18-Didecarboxysiroheme. Siroheme <=> 12,18-Didecarboxysiroheme + 2 CO2 (R12000, EC 4.1.1.111). Catalysed by siroheme decarboxylase: Dbac_2394, Dbac_3002.
2. 12,18-Didecarboxysiroheme <=> Fe-coproporphyrin III (R12001). Catalysed by Fe-coproporphyrin III synthase: Dbac_2391.
3. Fe-coproporphyrin III => Heme. Fe-coproporphyrin III + 2 S-Adenosyl-L-methionine <=> Heme + 2 CO2 + 2 5'-Deoxyadenosine + 2 L-Methionine (R12002, EC 1.3.98.6). Catalysed by AdoMet-dependent heme synthase: Dbac_2393.

Cobalamin biosynthesis, anaerobic, uroporphyrinogen III => sirohydrochlorin => cobyrinate a,c-diamide (module M00924, partly present)
1. Uroporphyrinogen III => Precorrin 2. 2 S-Adenosyl-L-methionine + Uroporphyrinogen III <=> 2 S-Adenosyl-L-homocysteine + Precorrin 2 (R03194, EC 2.1.1.107). Catalysed by uroporphyrinogen III methyltransferase / synthase: Dbac_2449.
2. Precorrin 2 => Sirohydrochlorin. Precorrin 2 + NAD+ <=> Sirohydrochlorin + NADH + H+ (R03947, EC 1.3.1.76). Catalysed by precorrin-2 dehydrogenase: Dbac_1748.
3. Sirohydrochlorin => Cobalt-sirohydrochlorin. Sirohydrochlorin + Cobalt ion <=> Cobalt-sirohydrochlorin + 2 H+ (R05807, EC 4.99.1.3). Catalysed by sirohydrochlorin cobaltochelatase: Dbac_1710; sirohydrochlorin cobaltochelatase: Dbac_2708.
4. Cobalt-sirohydrochlorin => Cobalt-factor III. Cobalt-sirohydrochlorin + S-Adenosyl-L-methionine <=> Cobalt-factor III + S-Adenosyl-L-homocysteine (R05808, EC 2.1.1.151). Catalysed by precorrin-2/cobalt-factor-2 C20-methyltransferase: Dbac_1714.
5. Cobalt-factor III => Cobalt-precorrin 4. S-Adenosyl-L-methionine + Cobalt-factor III + Reduced acceptor <=> S-Adenosyl-L-homocysteine + Cobalt-precorrin 4 + Acceptor (R11580, EC 2.1.1.272). Catalysed by precorrin-3B C17-methyltransferase / cobalt-factor III methyltransferase: Dbac_1719.
6. Cobalt-precorrin 4 => Cobalt-precorrin 5A. Cobalt-precorrin 4 + S-Adenosyl-L-methionine <=> Cobalt-precorrin 5A + S-Adenosyl-L-homocysteine (R05810, EC 2.1.1.271). Catalysed by precorrin-4/cobalt-precorrin-4 C11-methyltransferase: Dbac_1718.
7. Cobalt-precorrin 5A => Cobalt-precorrin 5B. Reaction R07772. No gene is listed for this step.
8. Cobalt-precorrin 5B => Cobalt-precorrin 6. Cobalt-precorrin 5B + S-Adenosyl-L-methionine <=> Cobalt-precorrin 6 + S-Adenosyl-L-homocysteine (R07773, EC 2.1.1.195). Catalysed by cobalt-precorrin-5B (C1)-methyltransferase: Dbac_1716.
9. Cobalt-precorrin 6 => Cobalt-dihydro-precorrin 6. Reaction R05812. No gene is listed for this step.
10. Cobalt-dihydro-precorrin 6 => Cobalt-precorrin 7. Cobalt-dihydro-precorrin 6 + S-Adenosyl-L-methionine <=> Cobalt-precorrin 7 + S-Adenosyl-L-homocysteine + CO2 (R07774, EC 2.1.1.196). Catalysed by precorrin-6B C5,15-methyltransferase / cobalt-precorrin-6B C5,C15-methyltransferase: Dbac_1717.
11. Cobalt-precorrin 7 => Cobalt-precorrin 8. Cobalt-precorrin 7 + S-Adenosyl-L-methionine <=> Cobalt-precorrin 8 + S-Adenosyl-L-homocysteine (R07775, EC 2.1.1.289). Catalysed by precorrin-6B C5,15-methyltransferase / cobalt-precorrin-6B C5,C15-methyltransferase: Dbac_1717.
12. Cobalt-precorrin 8 <=> Cobyrinate (R05814, EC 5.4.99.60). Catalysed by precorrin-8X/cobalt-precorrin-8 methylmutase: Dbac_0965.
13. Cobyrinate => Cob(II)yrinate a,c diamide. Cobyrinate + 2 L-Glutamine + 2 ATP + 2 H2O <=> Cob(II)yrinate a,c diamide + 2 L-Glutamate + 2 ADP + 2 Orthophosphate (R05815, EC 6.3.5.11). Catalysed by cobyrinic acid a,c-diamide synthase: Dbac_0282, Dbac_1715.

Riboflavin biosynthesis, plants and bacteria, GTP => riboflavin/FMN/FAD (module M00125, partly present)
1. GTP => 2,5-Diamino-6-(5-phospho-D-ribosylamino)pyrimidin-4(3H)-one. GTP + 4 H2O <=> Formate + 2,5-Diamino-6-(5-phospho-D-ribosylamino)pyrimidin-4(3H)-one + 2 Orthophosphate (R00425, EC 3.5.4.25). Catalysed by 3,4-dihydroxy 2-butanone 4-phosphate synthase / GTP cyclohydrolase II: Dbac_0060.
2. 2,5-Diamino-6-(5-phospho-D-ribosylamino)pyrimidin-4(3H)-one => 5-Amino-6-(5'-phosphoribosylamino)uracil. 2,5-Diamino-6-(5-phospho-D-ribosylamino)pyrimidin-4(3H)-one + H2O <=> 5-Amino-6-(5'-phosphoribosylamino)uracil + Ammonia (R03459, EC 3.5.4.26). Catalysed by diaminohydroxyphosphoribosylaminopyrimidine deaminase / 5-amino-6-(5-phosphoribosylamino)uracil reductase: Dbac_0062.
3. 5-Amino-6-(5'-phosphoribosylamino)uracil => 5-Amino-6-(5'-phospho-D-ribitylamino)uracil. 5-Amino-6-(5'-phospho-D-ribitylamino)uracil + NADP+ <=> 5-Amino-6-(5'-phosphoribosylamino)uracil + NADPH + H+ (R03458, EC 1.1.1.193). Catalysed by diaminohydroxyphosphoribosylaminopyrimidine deaminase / 5-amino-6-(5-phosphoribosylamino)uracil reductase: Dbac_0062.
4. 5-Amino-6-(5'-phospho-D-ribitylamino)uracil => 5-Amino-6-(1-D-ribitylamino)uracil. Reaction R07280. No gene is listed for this step.
5. New starting compound: D-Ribulose 5-phosphate => L-3,4-Dihydroxybutan-2-one 4-phosphate. D-Ribulose 5-phosphate <=> L-3,4-Dihydroxybutan-2-one 4-phosphate + Formate (R07281, EC 4.1.99.12). Catalysed by 3,4-dihydroxy 2-butanone 4-phosphate synthase: Dbac_0862; 3,4-dihydroxy 2-butanone 4-phosphate synthase / GTP cyclohydrolase II: Dbac_0060.
6. 5-Amino-6-(1-D-ribitylamino)uracil + L-3,4-Dihydroxybutan-2-one 4-phosphate => 6,7-Dimethyl-8-(D-ribityl)lumazine. 5-Amino-6-(1-D-ribitylamino)uracil + L-3,4-Dihydroxybutan-2-one 4-phosphate <=> 6,7-Dimethyl-8-(D-ribityl)lumazine + 2 H2O + Orthophosphate (R04457, EC 2.5.1.78). Catalysed by 6,7-dimethyl-8-ribityllumazine synthase: Dbac_0059.
7. 6,7-Dimethyl-8-(D-ribityl)lumazine => Riboflavin. 2 6,7-Dimethyl-8-(D-ribityl)lumazine <=> Riboflavin + 5-Amino-6-(1-D-ribitylamino)uracil (R00066, EC 2.5.1.9). Catalysed by riboflavin synthase: Dbac_0061.
8. Riboflavin => FMN. ATP + Riboflavin <=> ADP + FMN (R00549, EC 2.7.1.26). Catalysed by riboflavin kinase / FMN adenylyltransferase: Dbac_2972.
9. FMN => FAD. ATP + FMN <=> Diphosphate + FAD (R00161, EC 2.7.7.2). Catalysed by riboflavin kinase / FMN adenylyltransferase: Dbac_2972.

Cobalamin biosynthesis, cobyrinate a,c-diamide => cobalamin (module M00122, partly present)
1. Cob(II)yrinate a,c diamide => Adenosyl cobyrinate a,c diamide. 2 ATP + 2 Cob(II)yrinate a,c diamide + [Reduced NADPH---hemoprotein reductase] <=> 2 Triphosphate + 2 Adenosyl cobyrinate a,c diamide + [Oxidized NADPH---hemoprotein reductase] (R12184, EC 2.5.1.17). Catalysed by cob(I)alamin adenosyltransferase: Dbac_0043.
2. Adenosyl cobyrinate a,c diamide => Adenosyl cobyrinate hexaamide. Reaction R05225. No gene is listed for this step.
3. Adenosyl cobyrinate hexaamide => Adenosyl cobinamide. ATP + Adenosyl cobyrinate hexaamide + (R)-1-Aminopropan-2-ol <=> ADP + Orthophosphate + Adenosyl cobinamide (R07302, EC 6.3.1.10). Catalysed by adenosylcobinamide-phosphate synthase: Dbac_2886.
4. Adenosyl cobinamide => Adenosyl cobinamide phosphate. Adenosyl cobinamide + ATP <=> Adenosyl cobinamide phosphate + ADP (R05221, EC 2.7.1.156). Catalysed by adenosylcobinamide kinase / adenosylcobinamide-phosphate guanylyltransferase: Dbac_3123. Alternatively: Adenosyl cobinamide + GTP <=> Adenosyl cobinamide phosphate + GDP (R06558, EC 2.7.1.156). Catalysed by adenosylcobinamide kinase / adenosylcobinamide-phosphate guanylyltransferase: Dbac_3123.
Alternative to steps 3-4: Adenosyl cobyrinate hexaamide => Adenosyl cobinamide phosphate. Adenosyl cobyrinate hexaamide + D-1-Aminopropan-2-ol O-phosphate + ATP <=> Adenosyl cobinamide phosphate + ADP + Orthophosphate (R06529, EC 6.3.1.10). Catalysed by adenosylcobinamide-phosphate synthase: Dbac_2886.
5. Adenosyl cobinamide phosphate => Adenosine-GDP-cobinamide. Adenosyl cobinamide phosphate + GTP <=> Adenosine-GDP-cobinamide + Diphosphate (R05222, EC 2.7.7.62). Catalysed by adenosylcobinamide kinase / adenosylcobinamide-phosphate guanylyltransferase: Dbac_3123.
6. New starting compound: Dimethylbenzimidazole => N1-(5-Phospho-alpha-D-ribosyl)-5,6-dimethylbenzimidazole. Nicotinate D-ribonucleotide + Dimethylbenzimidazole <=> Nicotinate + N1-(5-Phospho-alpha-D-ribosyl)-5,6-dimethylbenzimidazole + H+ (R04148, EC 2.4.2.21). Catalysed by nicotinate-nucleotide--dimethylbenzimidazole phosphoribosyltransferase: Dbac_0526.
7. N1-(5-Phospho-alpha-D-ribosyl)-5,6-dimethylbenzimidazole => alpha-Ribazole. Reaction R04594. No gene is listed for this step.
8. Adenosine-GDP-cobinamide + alpha-Ribazole => Cobamide coenzyme. Cobamide coenzyme + GMP <=> Adenosine-GDP-cobinamide + alpha-Ribazole (R05223, EC 2.7.8.26). Catalysed by adenosylcobinamide-GDP ribazoletransferase: Dbac_2247.

Pimeloyl-ACP biosynthesis, BioC-BioH pathway, malonyl-ACP => pimeloyl-ACP (module M00572, partly present)
1. Malonyl-[acyl-carrier protein] => Malonyl-[acp] methyl ester. Reaction R09543. No gene is listed for this step.
2. Malonyl-[acp] methyl ester => 3-Ketoglutaryl-[acp] methyl ester. Malonyl-[acp] methyl ester + Malonyl-[acyl-carrier protein] <=> 3-Ketoglutaryl-[acp] methyl ester + CO2 + Acyl-carrier protein (R10115, EC 2.3.1.179). Catalysed by 3-oxoacyl-[acyl-carrier-protein] synthase II: Dbac_0065, Dbac_1120.
3. 3-Ketoglutaryl-[acp] methyl ester => 3-Hydroxyglutaryl-[acp] methyl ester. 3-Ketoglutaryl-[acp] methyl ester + NADPH + H+ <=> 3-Hydroxyglutaryl-[acp] methyl ester + NADP+ (R10116, EC 1.1.1.100). Catalysed by 3-oxoacyl-[acyl-carrier protein] reductase: Dbac_0067, Dbac_1122.
4. 3-Hydroxyglutaryl-[acp] methyl ester => Enoylglutaryl-[acp] methyl ester. 3-Hydroxyglutaryl-[acp] methyl ester <=> Enoylglutaryl-[acp] methyl ester + H2O (R10117, EC 4.2.1.59). Catalysed by 3-hydroxyacyl-[acyl-carrier-protein] dehydratase: Dbac_1123, Dbac_3378.
5. Enoylglutaryl-[acp] methyl ester => Glutaryl-[acp] methyl ester. Enoylglutaryl-[acp] methyl ester + NADPH + H+ <=> Glutaryl-[acp] methyl ester + NADP+ (R10118, EC 1.3.1.10). Catalysed by enoyl-[acyl-carrier protein] reductase I: Dbac_0307.
6. Glutaryl-[acp] methyl ester => 3-Ketopimeloyl-[acp] methyl ester. Glutaryl-[acp] methyl ester + Malonyl-[acyl-carrier protein] <=> 3-Ketopimeloyl-[acp] methyl ester + CO2 + Acyl-carrier protein (R10119, EC 2.3.1.179). Catalysed by 3-oxoacyl-[acyl-carrier-protein] synthase II: Dbac_0065, Dbac_1120.
7. 3-Ketopimeloyl-[acp] methyl ester => 3-Hydroxypimeloyl-[acp] methyl ester. 3-Ketopimeloyl-[acp] methyl ester + NADPH + H+ <=> 3-Hydroxypimeloyl-[acp] methyl ester + NADP+ (R10120, EC 1.1.1.100). Catalysed by 3-oxoacyl-[acyl-carrier protein] reductase: Dbac_0067, Dbac_1122.
8. 3-Hydroxypimeloyl-[acp] methyl ester => Enoylpimeloyl-[acp] methyl ester. 3-Hydroxypimeloyl-[acp] methyl ester <=> Enoylpimeloyl-[acp] methyl ester + H2O (R10121, EC 4.2.1.59). Catalysed by 3-hydroxyacyl-[acyl-carrier-protein] dehydratase: Dbac_1123, Dbac_3378.
9. Enoylpimeloyl-[acp] methyl ester => Pimeloyl-[acyl-carrier protein] methyl ester. Enoylpimeloyl-[acp] methyl ester + NADPH + H+ <=> Pimeloyl-[acyl-carrier protein] methyl ester + NADP+ (R10122, EC 1.3.1.10). Catalysed by enoyl-[acyl-carrier protein] reductase I: Dbac_0307.
10. Pimeloyl-[acyl-carrier protein] methyl ester => Pimeloyl-[acyl-carrier protein]. Reaction R09725. No gene is listed for this step.

Heme biosynthesis, plants and bacteria, glutamate => heme (module M00121, partly present)
1. L-Glutamate => L-Glutamyl-tRNA(Glu). tRNA(Glu) + L-Glutamate + ATP <=> L-Glutamyl-tRNA(Glu) + Diphosphate + AMP (R05578, EC 6.1.1.17, 6.1.1.24). Catalysed by glutamyl-tRNA synthetase: Dbac_0075, Dbac_3450; nondiscriminating glutamyl-tRNA synthetase: Dbac_1951.
2. L-Glutamyl-tRNA(Glu) => (S)-4-Amino-5-oxopentanoate. L-Glutamyl-tRNA(Glu) + NADPH + H+ <=> (S)-4-Amino-5-oxopentanoate + tRNA(Glu) + NADP+ (R04109, EC 1.2.1.70). Catalysed by glutamyl-tRNA reductase: Dbac_1750.
3. (S)-4-Amino-5-oxopentanoate => 5-Aminolevulinate. 5-Aminolevulinate <=> (S)-4-Amino-5-oxopentanoate (R02272, EC 5.4.3.8). Catalysed by glutamate-1-semialdehyde 2,1-aminomutase: Dbac_3003.
4. 5-Aminolevulinate => Porphobilinogen. 2 5-Aminolevulinate <=> Porphobilinogen + 2 H2O (R00036, EC 4.2.1.24). Catalysed by porphobilinogen synthase: Dbac_2392.
5. Porphobilinogen => Hydroxymethylbilane. 4 Porphobilinogen + H2O <=> Hydroxymethylbilane + 4 Ammonia (R00084, EC 2.5.1.61). Catalysed by hydroxymethylbilane synthase: Dbac_0525.
6. Hydroxymethylbilane => Uroporphyrinogen III. Hydroxymethylbilane <=> Uroporphyrinogen III + H2O (R03165, EC 4.2.1.75). Catalysed by uroporphyrinogen III methyltransferase / synthase: Dbac_2449.
7. Uroporphyrinogen III => Coproporphyrinogen III. Uroporphyrinogen III <=> Coproporphyrinogen III + 4 CO2 (R03197, EC 4.1.1.37). Catalysed by uroporphyrinogen decarboxylase: Dbac_2103.
8. Coproporphyrinogen III => Protoporphyrinogen IX. Reaction R03220 or R06895. No gene is listed for this step.
9. Protoporphyrinogen IX => Protoporphyrin. Reaction R03222 or R09489 or R12605. No gene is listed for this step.
10. Protoporphyrin => Heme. Reaction R00310. No gene is listed for this step.

Cobalamin biosynthesis, aerobic, uroporphyrinogen III => precorrin 2 => cobyrinate a,c-diamide (module M00925, partly present)
1. Uroporphyrinogen III => Precorrin 2. Reaction R03194 (Dbac_2449), as in step 1 of module M00924.
2. Precorrin 2 => Precorrin 3A. S-Adenosyl-L-methionine + Precorrin 2 <=> S-Adenosyl-L-homocysteine + Precorrin 3A + H+ (R03948, EC 2.1.1.130). Catalysed by precorrin-2/cobalt-factor-2 C20-methyltransferase: Dbac_1714.
3. Precorrin 3A => Precorrin 3B. Reaction R05217. No gene is listed for this step.
4. Precorrin 3B => Precorrin 4. S-Adenosyl-L-methionine + Precorrin 3B <=> S-Adenosyl-L-homocysteine + Precorrin 4 (R05180, EC 2.1.1.131). Catalysed by precorrin-3B C17-methyltransferase / cobalt-factor III methyltransferase: Dbac_1719.
5. Precorrin 4 => Precorrin 5. S-Adenosyl-L-methionine + Precorrin 4 <=> S-Adenosyl-L-homocysteine + Precorrin 5 (R05181, EC 2.1.1.133). Catalysed by precorrin-4/cobalt-precorrin-4 C11-methyltransferase: Dbac_1718.
6. Precorrin 5 => Precorrin 6X. Reaction R05219. No gene is listed for this step.
7. Precorrin 6X => Precorrin 6Y. Reaction R05150. No gene is listed for this step.
8. Precorrin 6Y => Precorrin 8X. 2 S-Adenosyl-L-methionine + Precorrin 6Y <=> 2 S-Adenosyl-L-homocysteine + Precorrin 8X + CO2 (R05149, EC 2.1.1.132). Catalysed by precorrin-6B C5,15-methyltransferase / cobalt-precorrin-6B C5,C15-methyltransferase: Dbac_1717.
9. Precorrin 8X <=> Hydrogenobyrinate (R05177, EC 5.4.99.61). Catalysed by precorrin-8X/cobalt-precorrin-8 methylmutase: Dbac_0965.
10. Hydrogenobyrinate => Hydrogenobyrinate a,c diamide. Hydrogenobyrinate + 2 L-Glutamine + 2 ATP + 2 H2O <=> Hydrogenobyrinate a,c diamide + 2 Orthophosphate + 2 L-Glutamate + 2 ADP (R05224, EC 6.3.5.9). Catalysed by cobyrinic acid a,c-diamide synthase: Dbac_0282, Dbac_1715.
11. Hydrogenobyrinate a,c diamide => Cob(II)yrinate a,c diamide. Reaction R05227. No gene is listed for this step.

De novo pyrimidine biosynthesis, glutamine (+ PRPP) => UMP (module M00051, partly present)
1. L-Glutamine => Carbamoyl phosphate. 2 ATP + L-Glutamine + HCO3- + H2O <=> 2 ADP + Orthophosphate + L-Glutamate + Carbamoyl phosphate (R00575, EC 6.3.5.5). Catalysed by carbamoyl-phosphate synthase large subunit: Dbac_3211; carbamoyl-phosphate synthase small subunit: Dbac_0133.
2. Carbamoyl phosphate => N-Carbamoyl-L-aspartate. Carbamoyl phosphate + L-Aspartate <=> Orthophosphate + N-Carbamoyl-L-aspartate (R01397, EC 2.1.3.2). Catalysed by aspartate carbamoyltransferase catalytic subunit: Dbac_3093.
3. N-Carbamoyl-L-aspartate => (S)-Dihydroorotate. (S)-Dihydroorotate + H2O <=> N-Carbamoyl-L-aspartate (R01993, EC 3.5.2.3). Catalysed by dihydroorotase: Dbac_1778, Dbac_3092.
4. (S)-Dihydroorotate => Orotate. (S)-Dihydroorotate + NAD+ <=> Orotate + H+ + NADH (R01869, EC 1.3.1.14). Catalysed by dihydroorotate dehydrogenase electron transfer subunit: Dbac_2847; dihydroorotate dehydrogenase (NAD+) catalytic subunit: Dbac_2846.
5. Orotate + 5-Phospho-alpha-D-ribose 1-diphosphate => Orotidine 5'-phosphate. Orotidine 5'-phosphate + Diphosphate <=> Orotate + 5-Phospho-alpha-D-ribose 1-diphosphate (R01870, EC 2.4.2.10). Catalysed by orotate phosphoribosyltransferase: Dbac_3103.
6. Orotidine 5'-phosphate => UMP. Orotidine 5'-phosphate <=> UMP + CO2 (R00965, EC 4.1.1.23). Catalysed by orotidine-5'-phosphate decarboxylase: Dbac_2903.

Thiamine biosynthesis, prokaryotes, AIR (+ DXP/tyrosine) => TMP/TPP (module M00127, partly present)
1. Sulfur-carrier protein => Adenylyl-[sulfur-carrier protein]. Sulfur-carrier protein + ATP <=> Adenylyl-[sulfur-carrier protein] + Diphosphate (R07459, EC 2.7.7.73). Catalysed by sulfur carrier protein ThiS adenylyltransferase: Dbac_0774.
2. Adenylyl-[sulfur-carrier protein] => Thiocarboxy-[sulfur-carrier protein]. Reaction R07461. No gene is listed for this step.
3. New starting compound: L-Tyrosine => Iminoglycine. L-Tyrosine + S-Adenosyl-L-methionine + Reduced acceptor <=> Iminoglycine + 4-Cresol + 5'-Deoxyadenosine + L-Methionine + Acceptor (R10246, EC 4.1.99.19). Catalysed by 2-iminoacetate synthase: Dbac_0775.
4. 1-Deoxy-D-xylulose 5-phosphate + Iminoglycine + Thiocarboxy-[sulfur-carrier protein] => 2-[(2R,5Z)-2-Carboxy-4-methylthiazol-5(2H)-ylidene]ethyl phosphate. 1-Deoxy-D-xylulose 5-phosphate + Iminoglycine + Thiocarboxy-[sulfur-carrier protein] <=> 2-[(2R,5Z)-2-Carboxy-4-methylthiazol-5(2H)-ylidene]ethyl phosphate + Sulfur-carrier protein + 2 H2O (R10247, EC 2.8.1.10). Catalysed by thiazole synthase: Dbac_0776.
5. 2-[(2R,5Z)-2-Carboxy-4-methylthiazol-5(2H)-ylidene]ethyl phosphate => 2-(2-Carboxy-4-methylthiazol-5-yl)ethyl phosphate. Reaction R09977. No gene is listed for this step.
6. New starting compound: Aminoimidazole ribotide => 4-Amino-2-methyl-5-(phosphooxymethyl)pyrimidine. Reaction R03472. No gene is listed for this step.
7. 4-Amino-2-methyl-5-(phosphooxymethyl)pyrimidine => 4-Amino-5-hydroxymethyl-2-methylpyrimidine diphosphate. ATP + 4-Amino-2-methyl-5-(phosphooxymethyl)pyrimidine <=> ADP + 4-Amino-5-hydroxymethyl-2-methylpyrimidine diphosphate (R04509, EC 2.7.4.7). Catalysed by hydroxymethylpyrimidine/phosphomethylpyrimidine kinase: Dbac_0928.
8. 4-Amino-5-hydroxymethyl-2-methylpyrimidine diphosphate + 2-(2-Carboxy-4-methylthiazol-5-yl)ethyl phosphate => Thiamin monophosphate. 4-Amino-5-hydroxymethyl-2-methylpyrimidine diphosphate + 2-(2-Carboxy-4-methylthiazol-5-yl)ethyl phosphate <=> Thiamin monophosphate + Diphosphate + CO2 (R10712, EC 2.5.1.3). Catalysed by thiamine-phosphate pyrophosphorylase: Dbac_0773, Dbac_0929.
9. Thiamin monophosphate => Thiamin diphosphate. Reaction R00617. No gene is listed for this step.

Molybdenum cofactor biosynthesis, GTP => molybdenum cofactor (module M00880, partly present)
1. GTP => (8S)-3',8-Cyclo-7,8-dihydroguanosine 5'-triphosphate. GTP + S-Adenosyl-L-methionine + Reduced acceptor <=> (8S)-3',8-Cyclo-7,8-dihydroguanosine 5'-triphosphate + 5'-Deoxyadenosine + L-Methionine + Acceptor (R09394, EC 4.1.99.22). Catalysed by GTP 3',8-cyclase: Dbac_0240.
2. (8S)-3',8-Cyclo-7,8-dihydroguanosine 5'-triphosphate => Precursor Z. (8S)-3',8-Cyclo-7,8-dihydroguanosine 5'-triphosphate + H2O <=> Precursor Z + Diphosphate (R11372, EC 4.6.1.17). Catalysed by cyclic pyranopterin monophosphate synthase: Dbac_3477.
3. Precursor Z => Molybdopterin. Reaction R09395. No gene is listed for this step.
4. Molybdopterin => Adenylated molybdopterin. ATP + Molybdopterin <=> Diphosphate + Adenylated molybdopterin (R09726, EC 2.7.7.75). Catalysed by molybdopterin adenylyltransferase: Dbac_3119.
5. Adenylated molybdopterin => Molybdoenzyme molybdenum cofactor. Adenylated molybdopterin + Molybdate <=> Molybdoenzyme molybdenum cofactor + AMP + H2O (R09735, EC 2.10.1.1). Catalysed by molybdopterin molybdotransferase: Dbac_0984, Dbac_0985.

Further reactions
1,4-Dihydroxy-2-naphthoate + all-trans-Polyprenyl diphosphate => Demethylmenaquinol. all-trans-Polyprenyl diphosphate + 1,4-Dihydroxy-2-naphthoate <=> Demethylmenaquinol + Diphosphate + CO2 (R10757, EC 2.5.1.74). Catalysed by 1,4-dihydroxy-2-naphthoate polyprenyltransferase: Dbac_2918.
Demethylmenaquinol => Menaquinol. Demethylmenaquinol + S-Adenosyl-L-methionine <=> Menaquinol + S-Adenosyl-L-homocysteine (R09736, EC 2.1.1.163). Catalysed by demethylmenaquinone methyltransferase / 2-methoxy-6-polyprenyl-1,4-benzoquinol methylase: Dbac_3007.
4-Hydroxybenzoate + all-trans-Polyprenyl diphosphate => 4-Hydroxy-3-polyprenylbenzoate. all-trans-Polyprenyl diphosphate + 4-Hydroxybenzoate <=> 4-Hydroxy-3-polyprenylbenzoate + Diphosphate (R05000, EC 2.5.1.39). Catalysed by 4-hydroxybenzoate polyprenyltransferase: Dbac_3374.
4-Hydroxy-3-polyprenylbenzoate => 2-Polyprenylphenol. 2-Polyprenylphenol + CO2 <=> 4-Hydroxy-3-polyprenylbenzoate (R04985, EC 4.1.1.98). Catalysed by 4-hydroxy-3-polyprenylbenzoate decarboxylase: Dbac_3015; flavin prenyltransferase: Dbac_1232.
2-Methoxy-6-all-trans-polyprenyl-1,4-benzoquinol => 5-Methoxy-2-methyl-3-(all-trans-polyprenyl)benzene-1,4-diol. S-Adenosyl-L-methionine + 2-Methoxy-6-all-trans-polyprenyl-1,4-benzoquinol <=> S-Adenosyl-L-homocysteine + 5-Methoxy-2-methyl-3-(all-trans-polyprenyl)benzene-1,4-diol (R09737, EC 2.1.1.201). Catalysed by demethylmenaquinone methyltransferase / 2-methoxy-6-polyprenyl-1,4-benzoquinol methylase: Dbac_3007.
6-(Hydroxymethyl)-7,8-dihydropterin => Dihydropteroate. 6-(Hydroxymethyl)-7,8-dihydropterin + 4-Aminobenzoate <=> Dihydropteroate + H2O (R03066, EC 2.5.1.15). Catalysed by dihydropteroate synthase: Dbac_0254.
6-Hydroxymethyl-7,8-dihydropterin diphosphate => Dihydropteroate. 6-Hydroxymethyl-7,8-dihydropterin diphosphate + 4-Aminobenzoate <=> Diphosphate + Dihydropteroate (R03067, EC 2.5.1.15). Catalysed by dihydropteroate synthase: Dbac_0254.
Dihydropteroate => Dihydrofolate. ATP + Dihydropteroate + L-Glutamate <=> ADP + Orthophosphate + Dihydrofolate (R02237, EC 6.3.2.12, 6.3.2.17). Catalysed by dihydrofolate synthase / folylpolyglutamate synthase: Dbac_0505.
D-Glucose 1-phosphate => UDP-glucose. UTP + D-Glucose 1-phosphate <=> Diphosphate + UDP-glucose (R00289, EC 2.7.7.9). Catalysed by UTP--glucose-1-phosphate uridylyltransferase: Dbac_0258, Dbac_1508.
UDP-glucose => UDP-glucuronate. UDP-glucose + H2O + 2 NAD+ <=> UDP-glucuronate + 2 NADH + 2 H+ (R00286, EC 1.1.1.22). Catalysed by UDPglucose 6-dehydrogenase: Dbac_1843.
D-4'-Phosphopantothenate => (R)-4'-Phosphopantothenoyl-L-cysteine. CTP + D-4'-Phosphopantothenate + L-Cysteine <=> CMP + Diphosphate + (R)-4'-Phosphopantothenoyl-L-cysteine (R04231, EC 6.3.2.5). Catalysed by phosphopantothenoylcysteine decarboxylase / phosphopantothenate---cysteine ligase: Dbac_3037.
(R)-4'-Phosphopantothenoyl-L-cysteine => Pantetheine 4'-phosphate. (R)-4'-Phosphopantothenoyl-L-cysteine <=> Pantetheine 4'-phosphate + CO2 (R03269, EC 4.1.1.36). Catalysed by phosphopantothenoylcysteine decarboxylase / phosphopantothenate---cysteine ligase: Dbac_3037.
Pantetheine 4'-phosphate => Dephospho-CoA. ATP + Pantetheine 4'-phosphate <=> Diphosphate + Dephospho-CoA (R03035, EC 2.7.7.3). Catalysed by pantetheine-phosphate adenylyltransferase: Dbac_0396.
Thiamine => Thiamin diphosphate. ATP + Thiamine <=> AMP + Thiamin diphosphate (R00619, EC 2.7.6.2). Catalysed by thiamine pyrophosphokinase: Dbac_3421.
Pantothenate => D-4'-Phosphopantothenate. ATP + Pantothenate <=> ADP + D-4'-Phosphopantothenate (R03018, EC 2.7.1.33). Catalysed by type III pantothenate kinase: Dbac_3221.
8-Amino-7-(carboxyamino)nonanoate => Dethiobiotin. 8-Amino-7-(carboxyamino)nonanoate + ATP <=> Dethiobiotin + ADP + Orthophosphate (R12934, EC 6.3.3.3). Catalysed by dethiobiotin synthetase: Dbac_1117.
D-Ribose 5-phosphate + D-Glyceraldehyde 3-phosphate + L-Glutamine => Pyridoxal phosphate. D-Ribose 5-phosphate + D-Glyceraldehyde 3-phosphate + L-Glutamine <=> Pyridoxal phosphate + L-Glutamate + 3 H2O + Orthophosphate (R10089, EC 4.3.3.6). Catalysed by pyridoxal 5'-phosphate synthase pdxS subunit: Dbac_0039; pyridoxal 5'-phosphate synthase pdxT subunit: Dbac_0040.
7,8-Dihydroneopterin 3'-triphosphate => Dihydroneopterin phosphate. 7,8-Dihydroneopterin 3'-triphosphate + H2O <=> Dihydroneopterin phosphate + Diphosphate (R04638, EC 3.6.1.67). Catalysed by dihydroneopterin triphosphate diphosphatase: Dbac_1399.
Chorismate => 4-Amino-4-deoxychorismate. Chorismate + L-Glutamine <=> 4-Amino-4-deoxychorismate + L-Glutamate (R01716, EC 2.6.1.85). Catalysed by para-aminobenzoate synthetase / 4-amino-4-deoxychorismate lyase: Dbac_0380.
4-Amino-4-deoxychorismate => 4-Aminobenzoate. 4-Amino-4-deoxychorismate <=> 4-Aminobenzoate + Pyruvate (R05553, EC 4.1.3.38). Catalysed by para-aminobenzoate synthetase / 4-amino-4-deoxychorismate lyase: Dbac_0380.
Phylloquinone => Phylloquinol. Phylloquinone + NADH + H+ <=> Phylloquinol + NAD+ (R03816, EC 1.6.5.2). Catalysed by NAD(P)H dehydrogenase (quinone): Dbac_3453; NAD(P)H dehydrogenase (quinone): Dbac_3178.
Heme => Heme O. Heme + H2O + trans,trans-Farnesyl diphosphate <=> Heme O + Diphosphate (R07411, EC 2.5.1.141). Catalysed by heme o synthase: Dbac_1537.
GTP => 7,8-Dihydroneopterin 3'-triphosphate. GTP + H2O <=> 7,8-Dihydroneopterin 3'-triphosphate + Formate (R00424, EC 3.5.4.16). Catalysed by GTP cyclohydrolase IB: Dbac_3230.
7,8-Dihydroneopterin 3'-triphosphate => 6-Pyruvoyltetrahydropterin. 7,8-Dihydroneopterin 3'-triphosphate <=> 6-Pyruvoyltetrahydropterin + Triphosphate (R04286, EC 4.2.3.12). Catalysed by 6-pyruvoyltetrahydropterin/6-carboxytetrahydropterin synthase: Dbac_0097.
4-Methyl-5-(2-phosphooxyethyl)thiazole + 4-Amino-5-hydroxymethyl-2-methylpyrimidine diphosphate => Thiamin monophosphate. 4-Amino-5-hydroxymethyl-2-methylpyrimidine diphosphate + 4-Methyl-5-(2-phosphooxyethyl)thiazole <=> Diphosphate + Thiamin monophosphate (R03223, EC 2.5.1.3). Catalysed by thiamine-phosphate pyrophosphorylase: Dbac_0773, Dbac_0929.
Menaquinone => Menaquinol. Menaquinone + H+ + NADH <=> Menaquinol + NAD+ (R02964, EC 1.6.5.2). Catalysed by NAD(P)H dehydrogenase (quinone): Dbac_3453; NAD(P)H dehydrogenase (quinone): Dbac_3178.
NAD+ => NADP+. ATP + NAD+ <=> ADP + NADP+ (R00104, EC 2.7.1.23). Catalysed by NAD+ kinase: Dbac_2371.
6-Hydroxymethyl-7,8-dihydropterin diphosphate => N-[(7,8-Dihydropterin-6-yl)methyl]-4-(beta-D-ribofuranosyl)aniline 5'-phosphate. 6-Hydroxymethyl-7,8-dihydropterin diphosphate + 4-(beta-D-Ribofuranosyl)aniline 5'-phosphate <=> N-[(7,8-Dihydropterin-6-yl)methyl]-4-(beta-D-ribofuranosyl)aniline 5'-phosphate + Diphosphate (R10339, EC 2.5.1.105). Catalysed by 7,8-dihydropterin-6-yl-methyl-4-(beta-D-ribofuranosyl)aminobenzene 5'-phosphate synthase: Dbac_2299, Dbac_3149.
Tetrahydrofolate <=> THF-L-glutamate. ATP + Tetrahydrofolate + L-Glutamate <=> ADP + Orthophosphate + THF-L-glutamate (R00942, EC 6.3.2.17). Catalysed by dihydrofolate synthase / folylpolyglutamate synthase: Dbac_0505.
UDP-glucuronate <=> UDP-D-galacturonate (R01385, EC 5.1.3.6). Catalysed by UDP-glucuronate 4-epimerase: Dbac_3039.
4-Amino-5-hydroxymethyl-2-methylpyrimidine => 4-Amino-2-methyl-5-(phosphooxymethyl)pyrimidine. ATP + 4-Amino-5-hydroxymethyl-2-methylpyrimidine <=> ADP + 4-Amino-2-methyl-5-(phosphooxymethyl)pyrimidine (R03471, EC 2.7.1.49). Catalysed by hydroxymethylpyrimidine/phosphomethylpyrimidine kinase: Dbac_0928.
5-(2-Hydroxyethyl)-4-methylthiazole => 4-Methyl-5-(2-phosphooxyethyl)thiazole. ATP + 5-(2-Hydroxyethyl)-4-methylthiazole <=> ADP + 4-Methyl-5-(2-phosphooxyethyl)thiazole (R04448, EC 2.7.1.50). Catalysed by hydroxyethylthiazole kinase: Dbac_0930.
Enzyme N6-(dihydrolipoyl)lysine <=> Enzyme N6-(lipoyl)lysine. Enzyme N6-(dihydrolipoyl)lysine + NAD+ <=> Enzyme N6-(lipoyl)lysine + NADH + H+ (R07618, EC 1.8.1.4). Catalysed by dihydrolipoyl dehydrogenase: Dbac_0562.
Pyridoxal <=> Pyridoxal phosphate. ATP + Pyridoxal <=> ADP + Pyridoxal phosphate (R00174, EC 2.7.1.35). Catalysed by pyridoxine kinase: Dbac_1011.
L-Methionine => S-Adenosyl-L-methionine. Orthophosphate + Diphosphate + S-Adenosyl-L-methionine <=> ATP + L-Methionine + H2O (R00177, EC 2.5.1.6). Catalysed by S-adenosylmethionine synthetase: Dbac_2303.
Cob(I)alamin => Cobamide coenzyme. ATP + Cob(I)alamin <=> Triphosphate + Cobamide coenzyme (R01492, EC 2.5.1.17). Catalysed by cob(I)alamin adenosyltransferase: Dbac_0043.
Pyridoxine <=> Pyridoxine phosphate. ATP + Pyridoxine <=> ADP + Pyridoxine phosphate (R01909, EC 2.7.1.35). Catalysed by pyridoxine kinase: Dbac_1011.
5,6,7,8-Tetrahydromethanopterin => Tetrahydrosarcinapterin. ATP + 5,6,7,8-Tetrahydromethanopterin + L-Glutamate <=> ADP + Orthophosphate + Tetrahydrosarcinapterin (R09594, EC 6.3.2.33). Catalysed by tetrahydromethanopterin:alpha-L-glutamate ligase: Dbac_2700.
L-Cysteine => [Enzyme]-S-sulfanylcysteine. [Enzyme]-cysteine + L-Cysteine <=> [Enzyme]-S-sulfanylcysteine + L-Alanine (R07460, EC 2.8.1.7). Catalysed by cysteine desulfurase: Dbac_0534.
Octanoic acid => [Lipoyl-carrier protein E2]-N6-octanoyl-L-lysine. ATP + Octanoic acid + Lipoyl-carrier protein E2 <=> [Lipoyl-carrier protein E2]-N6-octanoyl-L-lysine + AMP + Diphosphate (R12429, EC 6.3.1.20). Catalysed by lipoate---protein ligase: Dbac_0847.
THF-polyglutamate <=> THF-polyglutamate. ATP + THF-polyglutamate(n) + L-Glutamate <=> ADP + Orthophosphate + THF-polyglutamate(n+1) (R04241, EC 6.3.2.17). Catalysed by dihydrofolate synthase / folylpolyglutamate synthase: Dbac_0505.

Other genes on the map
Dbac_1456: 2-amino-4-hydroxy-6-hydroxymethyldihydropteridin epyrophosphokinase [K00950; EC 2.7.6.3]

Modules complete in this genome
Adenine ribonucleotide biosynthesis, IMP => ADP,ATP (M00049)
Pyrimidine ribonucleotide biosynthesis, UMP => UDP/UTP,CDP/CTP (M00052)
C1-unit interconversion, prokaryotes (M00140)
NAD biosynthesis, aspartate => quinolinate => NAD (M00115)
Pantothenate biosynthesis, valine/L-aspartate => pantothenate (M00119)
Biotin biosynthesis, pimeloyl-ACP/CoA => biotin (M00123)
Heme biosynthesis, archaea, siroheme => heme (M00847)
Pyridoxal phosphate biosynthesis, R5P + glyceraldehyde-3P + glutamine => pyridoxal-P (M00916)
Menaquinone biosynthesis, futalosine pathway (M00930)
